A KEGG organism pathway
Organism: Lactiplantibacillus plantarum B21 (Prokaryotes > Bacteria > Bacilli > Lactiplantibacillus)
Derived from the reference map by orthology, which does not show that the pathway is active here.

[Interactions and regulation (reference wiring, genes placed by orthology)]
- Orthophosphate is linked to the complex of SH83_02965 [pstB]/SH83_02970 [pstB] + SH83_02960 [pstA] + SH83_02955 [pstC] + SH83_02900 [pstS]/SH83_02950 [pstS] (relation type not given).
- L-Glutamine is linked to the complex of SH83_03240 [glnQ] + SH83_03235 [glnH] (relation type not given).
- Orthophosphoric monoester is linked to the complex of SH83_02835 [phnC] + SH83_02825 [phnE]/SH83_02830 [phnE] + SH83_02840 [phnD] (relation type not given).
- Teichoic acid is linked to the complex of SH83_01520 [tagH] + SH83_01515 [tagG] (relation type not given).
- L-Aspartate/L-Glutamate/L-Glutamine is linked to the complex of SH83_03555 [peb1A] + SH83_03560 [peb1B]/SH83_03565 [peb1B] + SH83_03550 [peb1C] (relation type not given).
- Spermidine/Putrescine is linked to the complex of SH83_01390 [potA] + SH83_01385 [potB] + SH83_01380 [potC] + SH83_01375 [potD] (relation type not given).
- Fe3+ is linked to the complex of SH83_07290 [afuC] + SH83_07285 [afuA] (relation type not given).
- L-Cystine is linked to the complex of SH83_13405 [tcyC] + SH83_13400 [tcyB] + SH83_13395 [tcyA]/SH83_13410 [tcyA] (relation type not given).
- L-Arginine/L-Lysine/L-Histidine is linked to the complex of SH83_08965 [artQ] + glnQ (relation type not given).
- Maltose/Maltodextrin is linked to SH83_00765 [msmX]/SH83_15080 [msmX] (relation type not given).
- Betaine/Choline/L-Proline is linked to the complex of SH83_01625 [opuA]/SH83_06680 [opuA] + SH83_06685 [opuBD]/SH83_06695 [opuBD] + SH83_01620 [opuC]/SH83_06690 [opuC] (relation type not given).
- Galactose oligosaccharide/Cyclomaltodextrin/Maltodextrin is linked to the complex of SH83_00765 [msmX]/SH83_15080 [msmX] + SH83_00750 [ganQ] + SH83_00745 [ganP] + SH83_00740 [cycB] (relation type not given).
- L-Valine/L-Leucine/L-Isoleucine is linked to the complex of SH83_12485 [livF] + SH83_12490 [livG] + SH83_12495 [livM] + SH83_12500 [livH] + SH83_12505 [livK] (relation type not given).
- Melibiose/Raffinose/Isomaltotriose is linked to SH83_00765 [msmX]/SH83_15080 [msmX] (relation type not given).
- Mannitol/D-Sorbitol is linked to SH83_00765 [msmX]/SH83_15080 [msmX] (relation type not given).
- D-Methionine is linked to the complex of SH83_01490 [metN]/SH83_07260 [metN]/SH83_10085 [metN] + SH83_01495 [metI]/SH83_07265 [metI]/SH83_10080 [metI] + SH83_01485 [metQ]/SH83_07270 [metQ]/SH83_10075 [metQ] (relation type not given).
- Sucrose/Maltose/alpha,alpha-Trehalose is linked to SH83_00765 [msmX]/SH83_15080 [msmX] (relation type not given).
- Aldotetraouronic acid is linked to the complex of SH83_15115 [lplC] + SH83_15120 [lplB] + SH83_15110 [lplA] (relation type not given).
- Oligopeptide is linked to the complex of SH83_05260 [oppF] + SH83_05255 [oppD] + SH83_05250 [oppC] + SH83_05245 [oppB] + SH83_00080 [oppA] group (SH83_00080 [oppA], SH83_00390 [oppA], SH83_00845 [oppA], SH83_00850 [oppA], SH83_03150 [oppA], SH83_05240 [oppA], SH83_15295 [oppA]) (relation type not given).
- Cellobiose is linked to SH83_00765 [msmX]/SH83_15080 [msmX] (relation type not given).
- alpha-1,5-L-Arabinobiose/alpha-1,5-L-Arabinotriose/alpha-1,5-L-Arabinotetraose is linked to SH83_00765 [msmX]/SH83_15080 [msmX] (relation type not given).
- Chitobiose is linked to SH83_00765 [msmX]/SH83_15080 [msmX] (relation type not given).
- Manganese is linked to the complex of SH83_04530 [mntA] + SH83_04535 [mntB] + SH83_04540 [mntC] (relation type not given).
- D-Glucose/D-Mannose is linked to SH83_00765 [msmX]/SH83_15080 [msmX] (relation type not given).
- Cobalt ion is linked to the complex of SH83_00430 [cbiQ] + SH83_00435 [cbiM] + SH83_00425 [cbiO] (relation type not given).
- Nickel is linked to the complex of SH83_00430 [cbiQ] + SH83_00435 [cbiM] + SH83_00425 [cbiO] (relation type not given).
- Biotin is linked to SH83_01470 [bioY] (relation type not given).
- Biotin is linked to the complex of SH83_00620 [ecfT]/SH83_00920 [ecfT]/SH83_04445 [ecfT] + cbiO + SH83_01470 [bioY] + SH83_04440 [ecfA2] (relation type not given).
- sn-Glycerol 3-phosphate is linked to the complex of SH83_05535 [ugpC] + SH83_05545 [ugpE] + SH83_05540 [ugpA] + SH83_05550 [ugpB] (relation type not given).

[Genes]
- SH83_07285: iron ABC transporter substrate-binding protein [K02012]
- SH83_07290: iron ABC transporter ATP-binding protein [K02010; EC 7.2.2.7]
- SH83_01375: spermidine/putrescine ABC transporter substrate-binding protein [K11069]
- SH83_01380: spermidine/purescine ABC transporter permease [K11070]
- SH83_01385: spermidine/putrescine ABC transporter permease [K11071]
- SH83_01390: spermidine/putrescine ABC transporter ATP-binding protein [K11072; EC 7.6.2.11]
- SH83_01620: glycine/betaine ABC transporter permease [K05845]
- SH83_06690: glycine/betaine ABC transporter substrate-binding protein [K05845]
- SH83_06685: choline ABC transporter permease [K05846]
- SH83_06695: amino acid ABC transporter permease [K05846]
- SH83_01625: ABC transporter ATP-binding protein [K05847; EC 7.6.2.9]
- SH83_06680: glycine/betaine ABC transporter ATP-binding protein [K05847; EC 7.6.2.9]
- SH83_00765: sugar ABC transporter ATP-binding protein [K10112; EC 7.5.2.-]
- SH83_15080: sugar ABC transporter ATP-binding protein [K10112; EC 7.5.2.-]
- SH83_00740: sugar ABC transporter substrate-binding protein [K15770]
- SH83_00745: sugar ABC transporter permease [K15771]
- SH83_00750: sugar ABC transporter permease [K15772]
- SH83_15110: sugar ABC transporter substrate-binding protein [K17318]
- SH83_15120: sugar ABC transporter permease [K17319]
- SH83_15115: sugar ABC transporter permease [K17320]
- SH83_15190: ribose pyranase [K06726; EC 5.4.99.62]
- SH83_05550: glycerol-3-phosphate ABC transporter substrate-binding protein [K05813]
- SH83_05540: glycerol-3-phosphate ABC transporter permease [K05814]
- SH83_05545: glycerol-3-phosphate ABC transporter permease [K05815]
- SH83_05535: glycerol-3-phosphate ABC transporter ATP-binding protein [K05816; EC 7.6.2.10]
- SH83_02900: phosphate ABC transporter substrate-binding protein [K02040]
- SH83_02950: phosphate ABC transporter substrate-binding protein [K02040]
- SH83_02955: phosphate ABC transporter permease [K02037]
- SH83_02960: phosphate ABC transporter permease [K02038]
- SH83_02965: phosphate ABC transporter ATP-binding protein [K02036; EC 7.3.2.1]
- SH83_02970: phosphate ABC transporter ATP-binding protein [K02036; EC 7.3.2.1]
- SH83_02840: phosphonate ABC transporter substrate-binding protein [K02044]
- SH83_02825: ABC transporter permease [K02042]
- SH83_02830: phosphonate ABC transporter permease [K02042]
- SH83_02835: phosphonate ABC transporter ATP-binding protein [K02041; EC 7.3.2.2]
- SH83_03235: glutamine ABC transporter substrate-binding protein [K10036]
- SH83_03240: peptide ABC transporter ATP-binding protein [K10038; EC 7.4.2.1]
- SH83_03555: glutamine ABC transporter substrate-binding protein [K10039]
- SH83_03560: glutamine ABC transporter permease [K10040]
- SH83_03565: glutamine ABC transporter permease [K10040]
- SH83_03550: amino acid ABC transporter ATP-binding protein [K10041; EC 7.4.2.1]
- SH83_13395: amino acid ABC transporter substrate-binding protein [K02424]
- SH83_13410: amino acid ABC transporter substrate-binding protein [K02424]
- SH83_13400: cysteine ABC transporter permease [K10009]
- SH83_13405: arginine ABC transporter ATP-binding protein [K10010; EC 7.4.2.1]
- SH83_08965: ABC transporter permease [K17077]
- glnQ (SH83_08960): glutamine ABC transporter ATP-binding protein [K23060; EC 7.4.2.1]
- SH83_12505: branched-chain amino acid ABC transporter substrate-binding protein [K01999]
- SH83_12500: ABC transporter permease [K01997]
- SH83_12495: branched-chain amino acid ABC transporter permease [K01998]
- SH83_12490: branched-chain amino acid ABC transporter ATP-binding protein [K01995]
- SH83_12485: amino acid ABC transporter ATPase [K01996]
- SH83_01485: methionine ABC transporter ATPase [K02073]
- SH83_07270: metal ABC transporter substrate-binding protein [K02073]
- SH83_10075: methionine ABC transporter substrate-binding protein [K02073]
- SH83_01495: methionine ABC transporter permease [K02072]
- SH83_07265: methionine ABC transporter permease [K02072]
- SH83_10080: methionine ABC transporter permease [K02072]
- SH83_01490: methionine ABC transporter ATP-binding protein [K02071]
- SH83_07260: phosphate ABC transporter ATP-binding protein [K02071]
- SH83_10085: methionine ABC transporter ATP-binding protein [K02071]
- SH83_00080: peptide ABC transporter substrate-binding protein [K15580]
- SH83_00390: peptide ABC transporter substrate-binding protein [K15580]
- SH83_00845: peptide ABC transporter substrate-binding protein [K15580]
- SH83_00850: peptide ABC transporter substrate-binding protein [K15580]
- SH83_03150: peptide ABC transporter substrate-binding protein [K15580]
- SH83_05240: peptide ABC transporter substrate-binding protein [K15580]
- SH83_15295: ABC transporter substrate-binding protein [K15580]
- SH83_05245: peptide ABC transporter permease [K15581]
- SH83_05250: peptide ABC transporter permease [K15582]
- SH83_05255: peptide ABC transporter ATP-binding protein [K15583]
- SH83_05260: peptide ABC transporter substrate-binding protein [K10823]
- SH83_04540: manganese ABC transporter substrate-binding protein [K19975]
- SH83_04535: membrane protein [K19976]
- SH83_04530: manganese ABC transporter ATP-binding protein [K19973; EC 7.2.2.5]
- SH83_00435: cobalamin biosynthesis protein CbiM [K02007]
- SH83_00430: cobalt ABC transporter permease [K02008]
- SH83_00425: cobalt ABC transporter [K02006]
- SH83_01470: biotin biosynthesis protein BioY [K03523]
- SH83_00620: membrane protein [K16785]
- SH83_00920: ABC transporter permease [K16785]
- SH83_04445: cobalt ABC transporter ATP-binding protein [K16785]
- cbiO (SH83_04435): cobalt transporter ATP-binding subunit [K16786; EC 7.-.-.-]
- SH83_04440: cobalt ABC transporter [K16787; EC 7.-.-.-]
- SH83_01515: Teichoic acid translocation permease TagG [K09692]
- SH83_01520: teichoic acid ABC transporter ATP-binding protein [K09693; EC 7.5.2.4]
- SH83_01430: acetoin ABC transporter permease [K16919]
- SH83_01425: multidrug ABC transporter [K16921]
- SH83_08140: multidrug ABC transporter [K16921]
- SH83_12165: multidrug ABC transporter ATP-binding protein [K18889]
- SH83_15135: multidrug ABC transporter ATP-binding protein [K18889]
- SH83_12160: multidrug ABC transporter ATP-binding protein [K18890]
- SH83_15140: multidrug ABC transporter ATP-binding protein [K18890]
- SH83_10635: multidrug DMT transporter permease [K18104; EC 7.6.2.2]
- SH83_12425: multidrug ABC transporter permease [K18104; EC 7.6.2.2]
- SH83_12730: multidrug ABC transporter ATP-binding protein [K18891]
- SH83_12725: multidrug ABC transporter permease [K18892]
- SH83_10245: multidrug ABC transporter ATP-binding protein [K18887]
- SH83_10240: multidrug ABC transporter ATP-binding protein [K18888]
- SH83_01855: peptide ABC transporter ATP-binding protein [K20344]
- SH83_04690: cysteine ABC transporter ATP-binding protein [K16012]
- SH83_04685: cysteine ABC transporter ATP-binding protein [K16013]
- SH83_00915: ABC transporter ATP-binding protein [K18231]

Name of this pathway: ABC transporters - Lactiplantibacillus plantarum B21
KEGG pathway lpb02010
Class: Environmental Information Processing > Membrane transport
